Clostridium_butyricum_E4_str__BoNT_E_BL5262_SEED_model (marcelo-nd/bacarena_DF): Atrazine degradation
Organism: Clostridium butyricum
4 reactions and 3 genes.
The model file names no subsystems; reactions are grouped by the subsystem or pathway that their identifiers have in BiGG, VMH, KEGG or MetaCyc, so a group may be only a fragment of its pathway.

1. rxn04779, EC 3.5.4.-
   H2O + H+ + Cyromazine <-> NH3 + N-Cyclopropylammeline  (cytosol_0)
   Genes: fig|632245.3.peg.1213

2. rxn04780, EC 3.5.4.-
   H2O + H+ + N-Cyclopropylammeline <-> NH3 + N-Cyclopropylammelide  (cytosol_0)
   Genes: fig|632245.3.peg.1213

3. rxn04781, EC 3.5.4.-
   H2O + H+ + N-Cyclopropylammelide <-> Cyanuric acid + Cyclopropylamine  (cytosol_0)
   Genes: fig|632245.3.peg.1213

4. biuret amidohydrolase, EC 3.5.1.84
   H2O + Biuret <-> NH3 + Allophanate  (cytosol_0)
   Genes: fig|632245.3.peg.409 or fig|632245.3.peg.3121

Genes: fig|632245.3.peg.1213, fig|632245.3.peg.409, fig|632245.3.peg.3121